KBase model GCF_000092025.1: Reactions with no subsystem (part 2 of 2)
Organism: Agrobacterium fabrum str. C58
241 reactions and 213 genes.

121. 10-methyl-3-hydroxy-dodecanoyl-ACP hydro-lyase (rxn05373_c0), EC 4.2.1.0
   10-methyl-3-hydroxy-dodecanoyl-ACP -> H2O + 10-methyl-trans-dodec-2-enoyl-ACP  (cytosol)

122. 10-methyl-trans-dodec-2-enoyl-ACP:NADP+ oxidoreductase (A-specific) (rxn05374_c0), EC 1.3.1.0
   NADPH + H+ + 10-methyl-trans-dodec-2-enoyl-ACP -> NADP + 10-methyl-dodecanoyl-ACP  (cytosol)
   Genes: ATU_RS25750 [Atu5391] and ATU_RS24785 [Atu5181] and ATU_RS24805 [Atu5185]

123. 10-methyl-dodecanoyl-ACP:malonyl-[acyl-carrier-protein] C-acyltransferase (decarboxylating) (rxn05375_c0), EC 2.3.1.0
   Malonyl-acyl-carrierprotein- + 10-methyl-dodecanoyl-ACP -> CO2 + ACP + 12-methyl-3-oxo-tetra-decanoyl-ACP  (cytosol)
   Genes: fabF [Atu1097] and ATU_RS05820 [Atu1179] and ATU_RS07840 [Atu1596]

124. 12-methyl-3-oxo-tetra-decanoyl-ACP:NADP+ oxidoreductase (rxn05376_c0), EC 1.1.1.0
   NADPH + H+ + 12-methyl-3-oxo-tetra-decanoyl-ACP <-> NADP + 12-methyl-3-hydroxy-tetra-decanoyl-ACP  (cytosol)
   Genes: ATU_RS16360 [Atu3531] and fabG [Atu5250] and ATU_RS03475 [Atu0705] and ATU_RS14045 [Atu3051] and fabG [Atu1095] and ATU_RS20255 [Atu4325] and ATU_RS24535 [Atu5122]

125. 12-methyl-3-hydroxy-tetra-decanoyl-ACP hydro-lyase (rxn05377_c0), EC 4.2.1.0
   12-methyl-3-hydroxy-tetra-decanoyl-ACP -> H2O + 12-methyl-trans-tetra-dec-2-enoyl-ACP  (cytosol)

126. 12-methyl-trans-tetra-dec-2-enoyl-ACP:NAD+ oxidoreductase (A-specific) (rxn05437_c0), EC 1.3.1.0
   NADH + H+ + 12-methyl-trans-tetra-dec-2-enoyl-ACP -> NAD + 12-methyl-tetra-decanoyl-ACP  (cytosol)
   Genes: fabI [Atu0757] and fabI [Atu0149]

127. 12-methyl-tetra-decanoyl-ACP:malonyl-[acyl-carrier-protein] C-acyltransferase (decarboxylating) (rxn05379_c0), EC 2.3.1.0
   Malonyl-acyl-carrierprotein- + 12-methyl-tetra-decanoyl-ACP -> CO2 + ACP + 14-methyl-3-oxo-hexa-decanoyl-ACP  (cytosol)
   Genes: ATU_RS05820 [Atu1179] and fabF [Atu1097] and ATU_RS07840 [Atu1596]

128. 14-methyl-3-oxo-hexa-decanoyl-ACP:NADP+ oxidoreductase (rxn05380_c0), EC 1.1.1.0
   NADPH + H+ + 14-methyl-3-oxo-hexa-decanoyl-ACP <-> NADP + 14-methyl-3-hydroxy-hexa-decanoyl-ACP  (cytosol)
   Genes: ATU_RS16360 [Atu3531] and fabG [Atu5250] and ATU_RS03475 [Atu0705] and ATU_RS14045 [Atu3051] and fabG [Atu1095] and ATU_RS20255 [Atu4325] and ATU_RS24535 [Atu5122]

129. 14-methyl-3-hydroxy-hexa-decanoyl-ACP hydro-lyase (rxn05381_c0), EC 4.2.1.0
   14-methyl-3-hydroxy-hexa-decanoyl-ACP -> H2O + 14-methyl-trans-hexa-dec-2-enoyl-ACP  (cytosol)

130. 14-methyl-trans-hexa-dec-2-enoyl-ACP:NADP+ oxidoreductase (A-specific) (rxn05382_c0), EC 1.3.1.0
   NADPH + H+ + 14-methyl-trans-hexa-dec-2-enoyl-ACP -> NADP + 14-methyl-hexa-decanoyl-ACP  (cytosol)
   Genes: ATU_RS25750 [Atu5391] and ATU_RS24785 [Atu5181] and ATU_RS24805 [Atu5185]

131. 14-methyl-trans-hexa-dec-2-enoyl-ACP:NAD+ oxidoreductase (A-specific) (rxn05438_c0), EC 1.3.1.0
   NADH + H+ + 14-methyl-trans-hexa-dec-2-enoyl-ACP -> NAD + 14-methyl-hexa-decanoyl-ACP  (cytosol)
   Genes: fabI [Atu0757] and fabI [Atu0149]

132. 12-methyl-trans-tetra-dec-2-enoyl-ACP:NADP+ oxidoreductase (A-specific) (rxn05378_c0), EC 1.3.1.0
   NADPH + H+ + 12-methyl-trans-tetra-dec-2-enoyl-ACP -> NADP + 12-methyl-tetra-decanoyl-ACP  (cytosol)
   Genes: ATU_RS25750 [Atu5391] and ATU_RS24785 [Atu5181] and ATU_RS24805 [Atu5185]

133. 10-methyl-trans-dodec-2-enoyl-ACP:NAD+ oxidoreductase (A-specific) (rxn05436_c0), EC 1.3.1.0
   NADH + H+ + 10-methyl-trans-dodec-2-enoyl-ACP -> NAD + 10-methyl-dodecanoyl-ACP  (cytosol)
   Genes: fabI [Atu0757] and fabI [Atu0149]

134. 8-methyl-trans-dec-2-enoyl-ACP:NADP+ oxidoreductase (A-specific) (rxn05370_c0), EC 1.3.1.0
   NADPH + H+ + 8-methyl-trans-dec-2-enoyl-ACP -> NADP + 8-methyl-decanoyl-ACP  (cytosol)
   Genes: ATU_RS25750 [Atu5391] and ATU_RS24785 [Atu5181] and ATU_RS24805 [Atu5185]

135. 6-methyl-trans-oct-2-enoyl-ACP:NADP+ oxidoreductase (A-specific) (rxn05366_c0), EC 1.3.1.0
   NADPH + H+ + 6-methyl-trans-oct-2-enoyl-ACP -> NADP + 6-methyl-octanoyl-ACP  (cytosol)
   Genes: ATU_RS25750 [Atu5391] and ATU_RS24785 [Atu5181] and ATU_RS24805 [Atu5185]

136. 4-methyl-trans-hex-2-enoyl-ACP:NAD+ oxidoreductase (A-specific) (rxn05433_c0), EC 1.3.1.0
   NADH + H+ + 4-methyl-trans-hex-2-enoyl-ACP -> NAD + 4-methyl-hexanoyl-ACP  (cytosol)
   Genes: fabI [Atu0757] and fabI [Atu0149]

137. anteisoheptadecanoyl-lipoteichoic acid synthesis (n=24), linked, N-acetylglucosamine substituted (rxn10311_c0), EC 2.7.8.-
   24 UDP-N-acetylglucosamine + Anteisoheptadecanoyllipoteichoic acid (n=24), linked, unsubstituted <-> 24 UDP + Anteisoheptadecanoyllipoteichoic acid (n=24), linked, N-acetyl-D-glucosamine  (cytosol)
   Genes: ATU_RS22585 [Atu4811]

138. citrate hydroxymutase (rxn00973_c0), EC 4.2.1.3
   Citrate <-> Isocitrate  (cytosol)
   Genes: acnA [Atu2685] and ATU_RS22215 [Atu4734]

139. (S,S)-Butane-2,3-diol:NAD+ oxidoreductase (rxn02632_c0)
   NAD + (S,S)-2,3-Butanediol <-> NADH + H+ + (S)-Acetoin  (cytosol)
   Genes: ATU_RS22240 [Atu4740]

140. DNA replication (rxn13783_c0)
   -> DNA replication  (cytosol)
   Genes: parE [Atu1622] and topA [Atu1304] and ligA [Atu2082] and ATU_RS00460 [Atu0096] and gyrA [Atu1507] and holA [Atu2750] and ATU_RS03945 [Atu0801] and ligD [Atu5097] and scpB [Atu1707] and dnaA [Atu0324] and dnaE [Atu1292] and gyrB [Atu0012] and ATU_RS07465 [Atu1512] and ATU_RS08365 [Atu1708] and dnaN [Atu0301] and dnaG [Atu2168] and ATU_RS12785 [Atu2627] and parC [Atu1158] and ATU_RS07380 [Atu1497] and ATU_RS10050 [Atu2057]

141. aminopeptidase (rxn12637_c0), EC 3.4.13.18
   H2O + gly-asp-L <-> Glycine + L-Aspartate  (cytosol)
   Genes: (map [Atu1606] and map [Atu2306]) or ATU_RS05485 [Atu1110] or pepN [Atu0984] or ATU_RS14010 [Atu3044] or ATU_RS01025 [Atu0214] or ATU_RS14010 [Atu3044]

142. Gly-Phe aminopeptidase (rxn12846_c0), EC 3.4.11.2
   H2O + Gly-Phe <-> Glycine + L-Phenylalanine  (cytosol)
   Genes: (map [Atu1606] and map [Atu2306]) or ATU_RS05485 [Atu1110] or pepN [Atu0984] or ATU_RS14010 [Atu3044] or ATU_RS01025 [Atu0214] or ATU_RS14010 [Atu3044]

143. aminopeptidase (rxn12641_c0), EC 3.4.13.18
   H2O + L-alanylglycine <-> Glycine + L-Alanine  (cytosol)
   Genes: (map [Atu1606] and map [Atu2306]) or ATU_RS05485 [Atu1110] or pepN [Atu0984] or ATU_RS14010 [Atu3044] or ATU_RS01025 [Atu0214] or ATU_RS14010 [Atu3044]

144. Gly-Try aminopeptidase (rxn12847_c0), EC 3.4.11.2
   H2O + Gly-Tyr <-> Glycine + L-Tyrosine  (cytosol)
   Genes: (map [Atu1606] and map [Atu2306]) or ATU_RS05485 [Atu1110] or pepN [Atu0984] or ATU_RS14010 [Atu3044] or ATU_RS01025 [Atu0214] or ATU_RS14010 [Atu3044]

145. aminopeptidase (rxn12646_c0), EC 3.4.13.18
   H2O + Gly-Gln <-> Glycine + L-Glutamine  (cytosol)
   Genes: (map [Atu1606] and map [Atu2306]) or ATU_RS05485 [Atu1110] or pepN [Atu0984] or ATU_RS14010 [Atu3044] or ATU_RS01025 [Atu0214] or ATU_RS14010 [Atu3044]

146. Gly-Cys aminopeptidase (rxn12844_c0), EC 3.4.11.2
   H2O + Gly-Cys <-> Glycine + L-Cysteine  (cytosol)
   Genes: (map [Atu1606] and map [Atu2306]) or ATU_RS05485 [Atu1110] or pepN [Atu0984] or ATU_RS14010 [Atu3044] or ATU_RS01025 [Atu0214] or ATU_RS14010 [Atu3044]

147. methionyl aminopeptidase (rxn12634_c0)
   H2O + gly-glu-L <-> L-Glutamate + Glycine  (cytosol)
   Genes: (map [Atu1606] and map [Atu2306]) or ATU_RS05485 [Atu1110] or pepN [Atu0984] or ATU_RS14010 [Atu3044] or ATU_RS01025 [Atu0214] or ATU_RS14010 [Atu3044]

148. 10-Formyltetrahydrofolate:L-glutamate ligase (ADP-forming) (rxn01210_c0), EC 6.3.2.12, 6.3.2.17
   ATP + L-Glutamate + 10-Formyltetrahydrofolate -> ADP + Phosphate + H+ + 10-Formyl-THF-L-glutamate  (cytosol)
   Genes: ATU_RS00105 [Atu0021]

149. methionyl aminopeptidase (rxn12640_c0)
   H2O + ala-L-glu-L <-> L-Glutamate + L-Alanine  (cytosol)
   Genes: (map [Atu1606] and map [Atu2306]) or ATU_RS05485 [Atu1110] or pepN [Atu0984] or ATU_RS14010 [Atu3044] or ATU_RS01025 [Atu0214] or ATU_RS14010 [Atu3044]

150. 4-Hydroxy-L-glutamate:2-oxoglutarate aminotransferase (rxn02339_c0), EC 2.6.1.23
   2-Oxoglutarate + 4-Hydroxy-L-glutamate <-> L-Glutamate + 4-Hydroxy-2-oxoglutarate  (cytosol)
   Genes: ATU_RS20020 [Atu4278] and ATU_RS19955 [Atu4266] and ATU_RS09040 [Atu1848] and ATU_RS14850 [Atu3217] and ATU_RS10725 [Atu2196] and ATU_RS07810 [Atu1589]

151. gamma-glutamyltranspeptidase family protein (rxn02792_c0), EC 2.3.2.2
   L-Glutamate + H+ + L-3-Cyanoalanine -> H2O + CO2 + gamma-Glutamyl-3-aminopropiononitrile  (cytosol)
   Genes: ggt [Atu5507] and ATU_RS22155 [Atu4722]

152. methionyl aminopeptidase (rxn12644_c0)
   H2O + ala-L-Thr-L <-> L-Alanine + L-Threonine  (cytosol)
   Genes: (map [Atu1606] and map [Atu2306]) or ATU_RS05485 [Atu1110] or pepN [Atu0984] or ATU_RS14010 [Atu3044] or ATU_RS01025 [Atu0214] or ATU_RS14010 [Atu3044]

153. aminopeptidase (rxn12639_c0), EC 3.4.13.18
   H2O + Ala-Gln <-> L-Alanine + L-Glutamine  (cytosol)
   Genes: (map [Atu1606] and map [Atu2306]) or ATU_RS05485 [Atu1110] or pepN [Atu0984] or ATU_RS14010 [Atu3044] or ATU_RS01025 [Atu0214] or ATU_RS14010 [Atu3044]

154. aminopeptidase (rxn12633_c0), EC 3.4.13.18
   H2O + ala-L-asp-L <-> L-Alanine + L-Aspartate  (cytosol)
   Genes: (map [Atu1606] and map [Atu2306]) or ATU_RS05485 [Atu1110] or pepN [Atu0984] or ATU_RS14010 [Atu3044] or ATU_RS01025 [Atu0214] or ATU_RS14010 [Atu3044]

155. aminopeptidase (rxn12642_c0), EC 3.4.13.18
   H2O + Ala-His <-> L-Alanine + L-Histidine  (cytosol)
   Genes: (map [Atu1606] and map [Atu2306]) or ATU_RS05485 [Atu1110] or pepN [Atu0984] or ATU_RS14010 [Atu3044] or ATU_RS01025 [Atu0214] or ATU_RS14010 [Atu3044]

156. methionyl aminopeptidase (rxn12636_c0)
   H2O + H+ + met-L-ala-L <-> L-Alanine + L-Methionine  (cytosol)
   Genes: (map [Atu1606] and map [Atu2306]) or ATU_RS05485 [Atu1110] or pepN [Atu0984] or ATU_RS14010 [Atu3044] or ATU_RS01025 [Atu0214] or ATU_RS14010 [Atu3044]

157. aminopeptidase (rxn12635_c0), EC 3.4.13.18
   H2O + Gly-Met <-> Glycine + L-Methionine  (cytosol)
   Genes: (map [Atu1606] and map [Atu2306]) or ATU_RS05485 [Atu1110] or pepN [Atu0984] or ATU_RS14010 [Atu3044] or ATU_RS01025 [Atu0214] or ATU_RS14010 [Atu3044]

158. Gly-Leu aminopeptidase (rxn12845_c0), EC 3.4.11.2
   H2O + Gly-Leu <-> Glycine + L-Leucine  (cytosol)
   Genes: (map [Atu1606] and map [Atu2306]) or ATU_RS05485 [Atu1110] or pepN [Atu0984] or ATU_RS14010 [Atu3044] or ATU_RS01025 [Atu0214] or ATU_RS14010 [Atu3044]

159. methionyl aminopeptidase (rxn12645_c0)
   H2O + gly-asn-L <-> Glycine + L-Asparagine  (cytosol)
   Genes: (map [Atu1606] and map [Atu2306]) or ATU_RS05485 [Atu1110] or pepN [Atu0984] or ATU_RS14010 [Atu3044] or ATU_RS01025 [Atu0214] or ATU_RS14010 [Atu3044]

160. 14-methyl-trans-pentadec-2-enoyl-ACP:NADP+ oxidoreductase (A-specific) (rxn05432_c0), EC 1.3.1.0
   NADPH + H+ + 14-methyl-trans-pentadec-2-enoyl-ACP -> NADP + 14-methyl-pentadecanoyl-ACP  (cytosol)
   Genes: ATU_RS25750 [Atu5391] and ATU_RS24785 [Atu5181] and ATU_RS24805 [Atu5185]

161. 10-methyl-trans-undec-2-enoyl-ACP:NADP+ oxidoreductase (A-specific) (rxn05424_c0), EC 1.3.1.0
   NADPH + H+ + 10-methyl-trans-undec-2-enoyl-ACP -> NADP + 10-methyl-undecanoyl-ACP  (cytosol)
   Genes: ATU_RS25750 [Atu5391] and ATU_RS24785 [Atu5181] and ATU_RS24805 [Atu5185]

162. 10-methyl-undecanoyl-ACP:malonyl-[acyl-carrier-protein] C-acyltransferase (decarboxylating) (rxn05425_c0), EC 2.3.1.0
   Malonyl-acyl-carrierprotein- + 10-methyl-undecanoyl-ACP -> CO2 + ACP + 12-methyl-3-oxo-tridecanoyl-ACP  (cytosol)
   Genes: ATU_RS05820 [Atu1179] and fabF [Atu1097] and ATU_RS07840 [Atu1596]

163. 12-methyl-3-oxo-tridecanoyl-ACP:NADP+ oxidoreductase (rxn05426_c0), EC 1.1.1.0
   NADPH + H+ + 12-methyl-3-oxo-tridecanoyl-ACP <-> NADP + 12-methyl-3-hydroxy-tridecanoyl-ACP  (cytosol)
   Genes: ATU_RS16360 [Atu3531] and fabG [Atu5250] and ATU_RS03475 [Atu0705] and ATU_RS14045 [Atu3051] and fabG [Atu1095] and ATU_RS20255 [Atu4325] and ATU_RS24535 [Atu5122]

164. NAD kinase (dTTP) (rxn10060_c0), EC 2.7.1.23
   NAD + TTP <-> NADP + H+ + dTDP  (cytosol)
   Genes: ATU_RS06635 [Atu1345]

165. palmitoyl-lipoteichoic acid synthesis (n=24), linked, N-acetylglucosamine substituted (rxn10307_c0), EC 2.7.8.-
   24 UDP-N-acetylglucosamine + Palmitoyllipoteichoic acid (n=24), linked, unsubstituted <-> 24 UDP + Palmitoyllipoteichoic acid (n=24), linked, N-acetyl-D-glucosamine  (cytosol)
   Genes: ATU_RS22585 [Atu4811]

166. methionyl aminopeptidase (rxn12638_c0)
   H2O + gly-pro-L -> Glycine + L-Proline  (cytosol)
   Genes: (map [Atu1606] and map [Atu2306]) or ATU_RS05485 [Atu1110] or pepN [Atu0984] or ATU_RS14010 [Atu3044] or ATU_RS01025 [Atu0214] or ATU_RS14010 [Atu3044]

167. (S)-2-methylbutanoyl-CoA:oxygen 2,3-oxidoreductase (rxn02268_c0), EC 1.3.99.2
   O2 + 2 2-Methylbutyryl-CoA -> 2 H2O + 2 Tiglyl-CoA  (cytosol)
   Genes: ATU_RS23330 [Atu6066] and ATU_RS16085 [Atu3474]

168. FACOAL150(anteiso) (rxn05248_c0), EC 6.2.1.3
   ATP + CoA + fa4 -> PPi + AMP + fa4coa  (cytosol)
   Genes: ATU_RS01950 [Atu0405] and ATU_RS06990 [Atu1416] and ATU_RS17080 [Atu3682] and ATU_RS22645 [Atu4822] and ATU_RS08200 [Atu1672] and ATU_RS17040 [Atu3673]

169. 8-methyl-trans-non-2-enoyl-ACP:NADP+ oxidoreductase (A-specific) (rxn05420_c0), EC 1.3.1.0
   NADPH + H+ + 8-methyl-trans-non-2-enoyl-ACP -> NADP + 8-methyl-nonanoyl-ACP  (cytosol)
   Genes: ATU_RS25750 [Atu5391] and ATU_RS24785 [Atu5181] and ATU_RS24805 [Atu5185]

170. 8-methyl-nonanoyl-ACP:malonyl-[acyl-carrier-protein] C-acyltransferase (decarboxylating) (rxn05421_c0), EC 2.3.1.0
   Malonyl-acyl-carrierprotein- + 8-methyl-nonanoyl-ACP -> CO2 + ACP + 10-methyl-3-oxo-undecanoyl-ACP  (cytosol)
   Genes: fabF [Atu1097] and ATU_RS05820 [Atu1179] and ATU_RS07840 [Atu1596]

171. 10-methyl-3-oxo-undecanoyl-ACP:NADP+ oxidoreductase (rxn05422_c0), EC 1.1.1.0
   NADPH + H+ + 10-methyl-3-oxo-undecanoyl-ACP <-> NADP + 10-methyl-3-hydroxy-undecanoyl-ACP  (cytosol)
   Genes: ATU_RS16360 [Atu3531] and fabG [Atu5250] and ATU_RS03475 [Atu0705] and ATU_RS14045 [Atu3051] and fabG [Atu1095] and ATU_RS20255 [Atu4325] and ATU_RS24535 [Atu5122]

172. 6-methyl-trans-hept-2-enoyl-ACP:NADP+ oxidoreductase (A-specific) (rxn05416_c0), EC 1.3.1.0
   NADPH + H+ + 6-methyl-trans-hept-2-enoyl-ACP -> NADP + 6-methyl-heptanoyl-ACP  (cytosol)
   Genes: ATU_RS25750 [Atu5391] and ATU_RS24785 [Atu5181] and ATU_RS24805 [Atu5185]

173. 6-methyl-heptanoyl-ACP:malonyl-[acyl-carrier-protein] C-acyltransferase (decarboxylating) (rxn05417_c0), EC 2.3.1.0
   Malonyl-acyl-carrierprotein- + 6-methyl-heptanoyl-ACP -> CO2 + ACP + 8-methyl-3-oxo-nonanoyl-ACP  (cytosol)
   Genes: fabF [Atu1097] and ATU_RS05820 [Atu1179] and ATU_RS07840 [Atu1596]

174. 8-methyl-3-oxo-nonanoyl-ACP:NADP+ oxidoreductase (rxn05418_c0), EC 1.1.1.0
   NADPH + H+ + 8-methyl-3-oxo-nonanoyl-ACP <-> NADP + 8-methyl-3-hydroxy-nonanoyl-ACP  (cytosol)
   Genes: ATU_RS16360 [Atu3531] and fabG [Atu5250] and ATU_RS03475 [Atu0705] and ATU_RS14045 [Atu3051] and fabG [Atu1095] and ATU_RS20255 [Atu4325] and ATU_RS24535 [Atu5122]

175. anteisopentadecanoyl-lipoteichoic acid synthesis (n=24), linked, N-acetylglucosamine substituted (rxn10314_c0), EC 2.7.8.-
   24 UDP-N-acetylglucosamine + Anteisopentadecanoyllipoteichoic acid (n=24), linked, unsubstituted <-> 24 UDP + Anteisopentadecanoyllipoteichoic acid (n=24), linked, N-acetyl-D-glucosamine  (cytosol)
   Genes: ATU_RS22585 [Atu4811]

176. NCAIR synthetase and NCAIR mutase (rxn05229_c0)
   ATP + H2CO3 + AIR -> ADP + Phosphate + H+ + 5'-Phosphoribosyl-4-carboxy-5-aminoimidazole  (cytosol)
   Genes: ATU_RS17455 [Atu3755] and purE [Atu3754]

177. FMN-dependent monooxygenase (hexanesulfonate) (rxn10067_c0)
   O2 + FMNH2 + hexanesulfonate -> H2O + FMN + H+ + Sulfite + hexanal  (cytosol)
   Genes: ssuD [Atu3426] and ATU_RS15875 [Atu3430]

178. 14-methyl-trans-pentadec-2-enoyl-ACP:NAD+ oxidoreductase (A-specific) (rxn05450_c0), EC 1.3.1.0
   NADH + H+ + 14-methyl-trans-pentadec-2-enoyl-ACP -> NAD + 14-methyl-pentadecanoyl-ACP  (cytosol)
   Genes: fabI [Atu0757] and fabI [Atu0149]

179. 4-amino-5-hydroxymethyl-2-methylpyrimidine synthetase (rxn09997_c0)
   H2O + AIR <-> 0.5 O2 + Phosphate + H+ + Glycolaldehyde + Toxopyrimidine  (cytosol)
   Genes: thiC [Atu2569]

180. Acetyl-CoA:carbon-dioxide ligase (ADP-forming) (rxn06673_c0), EC 6.4.1.2
   Acetyl-CoA + Carboxybiotin-carboxyl-carrier protein -> Malonyl-CoA + Holo-[carboxylase]  (cytosol)
   Genes: ATU_RS16855 [Atu3630] and accD [Atu0020]

181. 10-methyl-trans-undec-2-enoyl-ACP:NAD+ oxidoreductase (A-specific) (rxn05448_c0), EC 1.3.1.0
   NADH + H+ + 10-methyl-trans-undec-2-enoyl-ACP -> NAD + 10-methyl-undecanoyl-ACP  (cytosol)
   Genes: fabI [Atu0757] and fabI [Atu0149]

182. 6-methyl-trans-hept-2-enoyl-ACP:NAD+ oxidoreductase (A-specific) (rxn05446_c0), EC 1.3.1.0
   NADH + H+ + 6-methyl-trans-hept-2-enoyl-ACP -> NAD + 6-methyl-heptanoyl-ACP  (cytosol)
   Genes: fabI [Atu0757] and fabI [Atu0149]

183. guanylate kinase (GMP:dATP) (rxn09562_c0)
   H+ + dATP + GMP <-> GDP + dADP  (cytosol)
   Genes: gmk [Atu1101] and phnN [Atu0168]

184. RNA transcription (rxn13784_c0)
   -> RNA transcription  (cytosol)
   Genes: rnc [Atu1035] and rpoC [Atu1955] and rnpA [Atu0385] and nusA [Atu0089] and ATU_RS09395 [Atu1923] and rpoD [Atu2167] and trmD [Atu2701] and ATU_RS10980 [Atu2250] and rpoB [Atu1956]

185. alpha-N-arabinofuranosidase (rxn09988_c0), EC 3.2.1.55
   2 H2O + Arabinan -> 3 L-Arabinose  (cytosol)
   Genes: arfA [Atu3104]

186. Ferrocytochrome-c:oxygen oxidoreductase (rxn00058_c0), EC 1.7.2.1, 1.9.3.1
   O2 + 4 H+ + 4 Cytochrome c2+ <-> 2 H2O + 4 Cytochrome c3+  (cytosol)
   Genes: coxB [Atu0767] or ccoP [Atu1534] or ATU_RS15570 [Atu8094] or ctaD [Atu0768] or ATU_RS07580 [Atu1535] or ccoO [Atu1536] or ccoN [Atu1537] or ATU_RS03805 [Atu0771]

187. aldehyde dehydrogenase (aminoacetaldehyde, NAD) (rxn05735_c0)
   H2O + NAD + Aminoacetaldehyde -> NADH + Glycine + 2 H+  (cytosol)
   Genes: ATU_RS18455 [Atu3959] and ATU_RS10445 [Atu2139] and ATU_RS24995 [Atu5228] and adh [Atu2224] and ATU_RS18410 [Atu3950] and ATU_RS15740 [Atu3401] and ATU_RS19830 [Atu4241] and ATU_RS22775 [Atu4849]

188. aminopeptidase (rxn12643_c0), EC 3.4.13.18
   H2O + Ala-Leu -> L-Alanine + L-Leucine  (cytosol)
   Genes: (map [Atu1606] and map [Atu2306]) or ATU_RS05485 [Atu1110] or pepN [Atu0984] or ATU_RS14010 [Atu3044] or ATU_RS01025 [Atu0214] or ATU_RS14010 [Atu3044]

189. FACOAL170(anteiso) (rxn05251_c0), EC 6.2.1.3
   ATP + CoA + fa12 -> PPi + AMP + fa12coa  (cytosol)
   Genes: ATU_RS01950 [Atu0405] and ATU_RS06990 [Atu1416] and ATU_RS17080 [Atu3682] and ATU_RS22645 [Atu4822] and ATU_RS08200 [Atu1672] and ATU_RS17040 [Atu3673]

190. 2-octaprenyl-6-methoxyphenol hydroxylase (rxn12224_c0)
   O2 + 2-Octaprenyl-6-methoxyphenol -> H2O + 2-Octaprenyl-6-methoxy-1,4-benzoquinone  (cytosol)
   Genes: ATU_RS08790 [Atu1794]

191. Protein biosynthesis (rxn13782_c0)
   -> Protein biosynthesis  (cytosol)
   Genes: argS [Atu1711] and rpsJ [Atu1947] and ATU_RS03130 [Atu0639] and pheT [Atu0259] and rplM [Atu1247] and rpsO [Atu0084] and rpsN [Atu1933] and rplT [Atu0256] and rplS [Atu2703] and gatA [Atu1319] and rpsD [Atu1860] and rpsT [Atu0323] and rplC [Atu1946] and rpsU [Atu4064] and trpS [Atu0349] and rplV [Atu1941] and ATU_RS08415 [Atu1719] and lysS [Atu4473] and rpmH [Atu8066] and ykgO [Atu8067] and rplD [Atu1945] and hisS [Atu0676] and rpmD [Atu8065] and rpsF [Atu1091] and rpsE [Atu1929] and rpsR [Atu1090] and rplF [Atu1931] and rpsU [Atu3123] and serS [Atu1703] and rpmI [Atu0255] and rplU [Atu2785] and gatC [Atu1318] and rplP [Atu1939] and thrS [Atu1746] and rpmC [Atu1938] and rpmB [Atu3617] and rplJ [Atu1958] and rpsG [Atu1950] and gltX [Atu4474] and rplE [Atu1934] and rpsM [Atu1925] and tilS [Atu3711] and rpsI [Atu1246] and rplA [Atu1959] and rplX [Atu1935] and gatB [Atu1324] and cysS [Atu1073] and rplB [Atu1943] and rpsK [Atu1924] and alaS [Atu1873] and glyS [Atu0644] and rplL [Atu1957] and rpsH [Atu1932] and tyrS [Atu1828] and rplN [Atu1936] and pheS [Atu0258] and rpsP [Atu2699] and rpsB [Atu1374] and rplO [Atu1928] and metG [Atu1496] and rplI [Atu1088] and fmt [Atu0367] and rpmF [Atu0112] and rpmA [Atu2784] and rpsQ [Atu1937] and rplR [Atu1930] and ileS [Atu0686] and rpmE [Atu3743] and rpsU [Atu3637] and ATU_RS09505 [Atu1944] and rpsL [Atu1951] and aspS [Atu1153] and rpmG [Atu1299] and rpsC [Atu1940] and rplQ [Atu1922] and rpsS [Atu1942] and leuS [Atu2748]

192. Octodecanoyl-ACP:NADP+ oxidoreductase (A-specific) (rxn05463_c0), EC 1.3.1.0
   NADPH + H+ + trans-Octodec-2-enoyl-ACP -> NADP + Octodecanoyl-ACP  (cytosol)
   Genes: ATU_RS25750 [Atu5391] and ATU_RS24785 [Atu5181] and ATU_RS24805 [Atu5185]

193. 4-methyl-trans-pent-2-enoyl-ACP:NADP+ oxidoreductase (A-specific) (rxn05412_c0), EC 1.3.1.0
   NADPH + H+ + 4-methyl-trans-pent-2-enoyl-ACP -> NADP + 4-methyl-pentanoyl-ACP  (cytosol)
   Genes: ATU_RS25750 [Atu5391] and ATU_RS24785 [Atu5181] and ATU_RS24805 [Atu5185]

194. 4-methyl-pentanoyl-ACP:malonyl-[acyl-carrier-protein] C-acyltransferase (decarboxylating) (rxn05413_c0), EC 2.3.1.0
   Malonyl-acyl-carrierprotein- + 4-methyl-pentanoyl-ACP -> CO2 + ACP + 6-methyl-3-oxo-heptanoyl-ACP  (cytosol)
   Genes: fabF [Atu1097] and ATU_RS05820 [Atu1179] and ATU_RS07840 [Atu1596]

195. 6-methyl-3-oxo-heptanoyl-ACP:NADP+ oxidoreductase (rxn05414_c0), EC 1.1.1.0
   NADPH + H+ + 6-methyl-3-oxo-heptanoyl-ACP <-> NADP + 6-methyl-3-hydroxy-heptanoyl-ACP  (cytosol)
   Genes: ATU_RS16360 [Atu3531] and fabG [Atu5250] and ATU_RS03475 [Atu0705] and ATU_RS14045 [Atu3051] and fabG [Atu1095] and ATU_RS20255 [Atu4325] and ATU_RS24535 [Atu5122]

196. 12-methyl-trans-tridec-2-enoyl-ACP:NADP+ oxidoreductase (A-specific) (rxn05428_c0), EC 1.3.1.0
   NADPH + H+ + 12-methyl-trans-tridec-2-enoyl-ACP -> NADP + 12-methyl-tridecanoyl-ACP  (cytosol)
   Genes: ATU_RS25750 [Atu5391] and ATU_RS24785 [Atu5181] and ATU_RS24805 [Atu5185]

197. 12-methyl-tridecanoyl-ACP:malonyl-[acyl-carrier-protein] C-acyltransferase (decarboxylating) (rxn05429_c0), EC 2.3.1.0
   Malonyl-acyl-carrierprotein- + 12-methyl-tridecanoyl-ACP -> CO2 + ACP + 14-methyl-3-oxo-pentadecanoyl-ACP  (cytosol)
   Genes: fabF [Atu1097] and ATU_RS05820 [Atu1179] and ATU_RS07840 [Atu1596]

198. 14-methyl-3-oxo-pentadecanoyl-ACP:NADP+ oxidoreductase (rxn05430_c0), EC 1.1.1.0
   NADPH + H+ + 14-methyl-3-oxo-pentadecanoyl-ACP <-> NADP + 14-methyl-3-hydroxy-pentadecanoyl-ACP  (cytosol)
   Genes: ATU_RS16360 [Atu3531] and fabG [Atu5250] and ATU_RS03475 [Atu0705] and ATU_RS14045 [Atu3051] and fabG [Atu1095] and ATU_RS20255 [Atu4325] and ATU_RS24535 [Atu5122]

199. Adenosine 3',5'-bisphosphate 3'-phosphohydrolase (rxn00137_c0), EC 3.1.3.7
   H2O + Adenosine 3-5-bisphosphate -> Phosphate + AMP  (cytosol)
   Genes: cysQ [Atu2428]

200. FMNH2-dependent monooxygenase (butanesulfonate) (rxn08470_c0), EC 1.14.14.5
   O2 + FMNH2 + butanesulfonate -> H2O + FMN + H+ + Sulfite + Butanal  (cytosol)
   Genes: ssuD [Atu3426] and ATU_RS15875 [Atu3430]

201. 2-Acetolactate methylmutase (rxn02187_c0), EC 5.4.99.3
   ALCTT <-> 2-Oxo-3-hydroxyisovalerate  (cytosol)
   Genes: ilvC [Atu2019]

202. 3-Oxooctodecanoyl-ACP:malonyl-[acyl-carrier-protein] C-acyltransferase (decarboxylating) (rxn05460_c0), EC 2.3.1.0
   hexadecanoyl-acp + Malonyl-acyl-carrierprotein- -> CO2 + ACP + 3-Oxooctodecanoyl-ACP  (cytosol)
   Genes: fabF [Atu1097] and ATU_RS05820 [Atu1179] and ATU_RS07840 [Atu1596]

203. 3-Hydroxyoctodecanoyl-ACP:NADP+ oxidoreductase (rxn05461_c0), EC 1.1.1.0
   NADPH + H+ + 3-Oxooctodecanoyl-ACP <-> NADP + 3-Hydroxyoctodecanoyl-ACP  (cytosol)
   Genes: ATU_RS16360 [Atu3531] and fabG [Atu5250] and ATU_RS03475 [Atu0705] and ATU_RS14045 [Atu3051] and fabG [Atu1095] and ATU_RS20255 [Atu4325] and ATU_RS24535 [Atu5122]

204. isopentadecanoyl-lipoteichoic acid synthesis (n=24), linked, N-acetylglucosamine substituted (rxn10313_c0), EC 2.7.8.-
   24 UDP-N-acetylglucosamine + Isopentadecanoyllipoteichoic acid (n=24), linked, unsubstituted <-> 24 UDP + Isopentadecanoyllipoteichoic acid (n=24), linked, N-acetyl-D-glucosamine  (cytosol)
   Genes: ATU_RS22585 [Atu4811]

205. rxn04132 (rxn04132_c0)
   H2O + 5-Hydroxyisourate -> CO2 + H+ + (R)-Allantoin  (cytosol)

206. D-glucose aldose-ketose-isomerase (rxn00223_c0), EC 5.3.1.5
   D-Glucose <-> D-Fructose  (cytosol)
   Genes: xylA [Atu4483]

207. ATP:D-fructose 6-phosphotransferase (rxn00547_c0), EC 2.7.1.1, 2.7.1.4
   ATP + D-Fructose <-> ADP + H+ + D-fructose-6-phosphate  (cytosol)
   Genes: ATU_RS00380 [Atu0079] and ATU_RS01930 [Atu0401] and ATU_RS14605 [Atu3166]

208. D-mannose-6-phosphate aldose-ketose-isomerase (rxn00559_c0), EC 5.3.1.8
   D-mannose-6-phosphate <-> D-fructose-6-phosphate  (cytosol)
   Genes: ATU_RS15505 [Atu3353] and ATU_RS15295 [Atu3311]

209. diphosphate:D-fructose-6-phosphate 1-phosphotransferase (rxn00551_c0), EC 2.7.1.90
   PPi + D-fructose-6-phosphate <-> Phosphate + H+ + D-fructose-1,6-bisphosphate  (cytosol)
   Genes: ATU_RS10330 [Atu2115]

210. D-glucose-6-phosphate aldose-ketose-isomerase (rxn00558_c0), EC 5.3.1.9
   D-glucose-6-phosphate <-> D-fructose-6-phosphate  (cytosol)
   Genes: pgi [Atu0404]

211. ATP:5-dehydro-2-deoxy-D-gluconate 6-phosphotransferase (rxn03932_c0)
   ATP + DKH <-> ADP + H+ + DKHP  (cytosol)
   Genes: iolB [Atu4509] and ATU_RS21160 [Atu4512]

212. isoheptadecanoyl-lipoteichoic acid synthesis (n=24), linked, N-acetylglucosamine substituted (rxn10310_c0), EC 2.7.8.-
   24 UDP-N-acetylglucosamine + Isoheptadecanoyllipoteichoic acid (n=24), linked, unsubstituted <-> 24 UDP + Isoheptadecanoyllipoteichoic acid (n=24), linked, N-acetyl-D-glucosamine  (cytosol)
   Genes: ATU_RS22585 [Atu4811]

213. FACOAL140(ISO) (rxn05247_c0), EC 6.2.1.3
   ATP + CoA + fa1 -> PPi + AMP + fa1coa  (cytosol)
   Genes: ATU_RS01950 [Atu0405] and ATU_RS06990 [Atu1416] and ATU_RS17080 [Atu3682] and ATU_RS22645 [Atu4822] and ATU_RS08200 [Atu1672] and ATU_RS17040 [Atu3673]

214. 4-methyl-trans-pent-2-enoyl-ACP:NAD+ oxidoreductase (A-specific) (rxn05445_c0), EC 1.3.1.0
   NADH + H+ + 4-methyl-trans-pent-2-enoyl-ACP -> NAD + 4-methyl-pentanoyl-ACP  (cytosol)
   Genes: fabI [Atu0757] and fabI [Atu0149]

215. 12-methyl-trans-tridec-2-enoyl-ACP:NAD+ oxidoreductase (A-specific) (rxn05449_c0), EC 1.3.1.0
   NADH + H+ + 12-methyl-trans-tridec-2-enoyl-ACP -> NAD + 12-methyl-tridecanoyl-ACP  (cytosol)
   Genes: fabI [Atu0757] and fabI [Atu0149]

216. peptide-methionine:thioredoxin-disulfide S-oxidoreductase (rxn07438_c0), EC 1.8.4.12
   H2O + trdox + Peptide-L-methionine <-> trdrd + Peptide-L-methionine (R)-S-oxide  (cytosol)
   Genes: msrB [Atu0908]

217. Glycerone phosphate phosphohydrolase (alkaline optimum) (rxn00743_c0), EC 3.1.3.1, 3.1.3.2
   H2O + Glycerone-phosphate -> Phosphate + Glycerone  (cytosol)
   Genes: ATU_RS26930 [Atu4412] and ATU_RS06230 [Atu1263]

218. glycerol-3-phosphate: acyl-coa acyltransferase (16:0) (rxn10202_c0), EC 2.3.1.15
   H+ + Glycerol-3-phosphate + Palmitoyl-CoA -> CoA + 1-hexadecanoyl-sn-glycerol 3-phosphate  (cytosol)
   Genes: plsY [Atu1306] and plsX [Atu1178]

219. palmitoyl-1-acylglycerol-3-phosphate O-acyltransferase (rxn10211_c0), EC 2.3.1.51
   Palmitoyl-CoA + 1-hexadecanoyl-sn-glycerol 3-phosphate -> CoA + 1,2-dihexadecanoyl-sn-glycerol 3-phosphate  (cytosol)
   Genes: olsA [Atu0355] and ATU_RS16750 [Atu3609]

220. 4a-hydroxytetrahydrobiopterin hydro-lyase (rxn03236_c0), EC 4.2.1.96
   4a-Hydroxytetrahydrobiopterin <-> H2O + Dihydrobiopterin  (cytosol)
   Genes: ATU_RS13030 [Atu2676]

221. FACOAL170(ISO) (rxn05252_c0), EC 6.2.1.3
   ATP + CoA + fa11 -> PPi + AMP + fa11coa  (cytosol)
   Genes: ATU_RS01950 [Atu0405] and ATU_RS06990 [Atu1416] and ATU_RS17080 [Atu3682] and ATU_RS22645 [Atu4822] and ATU_RS08200 [Atu1672] and ATU_RS17040 [Atu3673]

222. stearoyl-lipoteichoic acid synthesis (n=24), linked, N-acetylglucosamine substituted (rxn10309_c0), EC 2.7.8.-
   24 UDP-N-acetylglucosamine + Stearoyllipoteichoic acid (n=24), linked, unsubstituted <-> 24 UDP + Stearoyllipoteichoic acid (n=24), linked, N-acetyl-D-glucosamine  (cytosol)
   Genes: ATU_RS22585 [Atu4811]

223. FACOAL150(ISO) (rxn05249_c0), EC 6.2.1.3
   ATP + CoA + fa3 -> PPi + AMP + fa3coa  (cytosol)
   Genes: ATU_RS01950 [Atu0405] and ATU_RS06990 [Atu1416] and ATU_RS17080 [Atu3682] and ATU_RS08200 [Atu1672] and ATU_RS22645 [Atu4822] and ATU_RS17040 [Atu3673]

224. Dihydrolipoamide:NAD+ oxidoreductase (rxn01241_c0), EC 1.8.1.4
   NAD + Dihydrolipoamide <-> NADH + H+ + Lipoamide  (cytosol)
   Genes: lpdA [Atu2632] or lpdA [Atu1434]

225. isohexadecanoyl-lipoteichoic acid synthesis (n=24), linked, N-acetylglucosamine substituted (rxn10315_c0), EC 2.7.8.-
   24 UDP-N-acetylglucosamine + Isohexadecanoyllipoteichoic acid (n=24), linked, unsubstituted <-> 24 UDP + Isohexadecanoyllipoteichoic acid (n=24), linked, N-acetyl-D-glucosamine  (cytosol)
   Genes: ATU_RS22585 [Atu4811]

226. 8-methyl-trans-non-2-enoyl-ACP:NAD+ oxidoreductase (A-specific) (rxn05447_c0), EC 1.3.1.0
   NADH + H+ + 8-methyl-trans-non-2-enoyl-ACP -> NAD + 8-methyl-nonanoyl-ACP  (cytosol)
   Genes: fabI [Atu0757] and fabI [Atu0149]

227. 1,4-alpha-glucan-branching enzyme (rxn05740_c0)
   Phosphate + Glycogen <-> Glucose-1-phosphate + glycogen(n-1)  (cytosol)
   Genes: ATU_RS19055 [Atu4078]

228. rxn04133 (rxn04133_c0)
   H2O + 5-Hydroxyisourate -> CO2 + H+ + Allantoin  (cytosol)

229. Acetamide amidohydrolase (rxn00231_c0), EC 3.5.1.4
   H2O + Acetamide -> NH3 + Acetate  (cytosol)
   Genes: ATU_RS26440 [Atu5536] and ATU_RS16255 [Atu3510]

230. myristoyl-lipoteichoic acid synthesis (n=24), linked, N-acetylglucosamine substituted (rxn10308_c0), EC 2.7.8.-
   24 UDP-N-acetylglucosamine + Myristoyllipoteichoic acid (n=24), linked, unsubstituted <-> 24 UDP + Myristoyllipoteichoic acid (n=24), linked, N-acetyl-D-glucosamine  (cytosol)
   Genes: ATU_RS22585 [Atu4811]

231. Cystathionine L-homocysteine-lyase (deaminating) (rxn00950_c0), EC 4.4.1.8
   H2O + Cystathionine -> NH3 + Pyruvate + Homocysteine  (cytosol)
   Genes: ATU_RS07760 [Atu1575]

232. 2-Acetolactate pyruvate-lyase (carboxylating) (rxn02185_c0), EC 2.2.1.6
   TPP + ALCTT <-> Pyruvate + 2-Hydroxyethyl-ThPP  (cytosol)
   Genes: ATU_RS09945 [Atu2036] and ilvN [Atu2035]

233. (S)-2-Aceto-2-hydroxybutanoate pyruvate-lyase (carboxylating) (rxn03194_c0), EC 2.2.1.6
   2-Oxobutyrate + 2-Hydroxyethyl-ThPP <-> TPP + 2-Aceto-2-hydroxybutanoate  (cytosol)
   Genes: ATU_RS09945 [Atu2036] and ilvN [Atu2035]

234. trans-Octodec-2-enoyl-ACP:NAD+ oxidoreductase (A-specific) (rxn05464_c0), EC 1.3.1.0
   NADH + H+ + trans-Octodec-2-enoyl-ACP -> NAD + Octodecanoyl-ACP  (cytosol)
   Genes: fabI [Atu0757] and fabI [Atu0149]

235. 2-Methylpropanoyl-CoA:oxygen 2,3-oxidoreductase (rxn01923_c0), EC 1.3.99.2
   O2 + 2 Isobutyryl-CoA -> 2 H2O + 2 Methacrylyl-CoA  (cytosol)
   Genes: ATU_RS23330 [Atu6066] and ATU_RS16085 [Atu3474]

236. isotetradecanoyl-lipoteichoic acid synthesis (n=24), linked, N-acetylglucosamine substituted (rxn10312_c0), EC 2.7.8.-
   24 UDP-N-acetylglucosamine + Isotetradecanoyllipoteichoic acid (n=24), linked, unsubstituted <-> 24 UDP + Isotetradecanoyllipoteichoic acid (n=24), linked, N-acetyl-D-glucosamine  (cytosol)
   Genes: ATU_RS22585 [Atu4811]

237. rxn12008 (rxn12008_c0), EC 2.5.1.-
   Isopentenyldiphosphate + all-trans-Heptaprenyl diphosphate -> PPi + H+ + Farnesylfarnesylgeraniol  (cytosol)

238. menaquinone biosynthesis protein-related (rxn04675_c0), EC 2.5.1.64, 4.1.1.71, 4.1.3.-
   2-Oxoglutarate + H+ + Isochorismate -> CO2 + Pyruvate + SHCHC  (cytosol)

239. Methyltransferase (rxn11944_c0), EC 2.1.1.-
   S-Adenosyl-L-methionine + Tetrahydropteroyltri-L-glutamate -> S-Adenosyl-homocysteine + H+ + 5-Methyltetrahydropteroyltri-L-glutamate  (cytosol)
   Genes: ATU_RS17810 [Atu3823]

240. S-Adenosyl-L-methionine hydrolase (rxn00125_c0), EC 3.3.1.2
   H+ + 5-Methylthioadenosine + L-Homoserine -> H2O + S-Adenosyl-L-methionine  (cytosol)

241. Spermidine synthase (rxn13085_c0)
   S-Adenosyl-L-methionine + Putrescine -> CO2 + 5-Methylthioadenosine + Spermidine  (cytosol)